AGORA2 Staphylococcus aureus subsp aureus 21232: Glyoxylate and dicarboxylate metabolism
Organism: Staphylococcus aureus subsp aureus 21232
7 reactions and 9 genes.

1. Formate Dehydrogenase (FDH), EC 1.2.1.2
   Formate + NAD+ => CO2 + NADH  (cytosol)
   Genes: SA21232_RS13150 or SA21232_RS15815 or SA21232_RS13015
   Rhea 15988; KEGG R00519; MetaNetX MNXR99475

2. Glycoaldehyde:CO2 ligase (GCALDL), EC 4.1.1.40
   CO2 + glycolaldehyde => H+ + 3-hydroxypyruvate  (cytosol)
   MetaNetX MNXR3013

3. glu-L[c]:ferredoxin oxidoreductase (transaminating) (GLFRDO), EC 1.4.7.1
   Oxidized ferredoxin + 2 L-glutamate <=> 2-Oxoglutarate + Reduced ferredoxin + L-glutamine  (cytosol)
   Genes: 904737.3.2479_5.peg
   MetaNetX MNXR35431

4. Glyoxylate Oxidase (GLXO1)
   glyoxylate + H2O + NAD+ => 2 H+ + NADH + oxalate(2-)  (cytosol)
   Genes: SA21232_RS16060 or SA21232_RS13710
   MetaNetX MNXR100304

5. Glycolate dehydrogenase (NAD) (GLYCLTDx), EC 1.1.1.26
   glyoxylate + H+ + NADH => glycolate + NAD+  (cytosol)
   Genes: (SA21232_RS07555 or SA21232_RS13130) and (SA21232_RS13130 or SA21232_RS07555)
   MetaNetX MNXR2759

6. Glycolate Dehydrogenase (NADP) (GLYCLTDy), EC 1.1.1.79
   glyoxylate + H+ + NADPH => glycolate + NADP+  (cytosol)
   Genes: (SA21232_RS07555 or SA21232_RS13130) and (SA21232_RS07555 or SA21232_RS13130)
   Rhea 10995; KEGG R00465; MetaNetX MNXR100332

7. Phosphoglycolate Phosphatase (PGLYCP), EC 3.1.3.18
   2-phosphonatoglycolate(3-) + H2O => glycolate + phosphate  (cytosol)
   Genes: SA21232_RS13210
   MetaNetX MNXR4193

Genes: SA21232_RS13150, SA21232_RS15815, SA21232_RS13015, 904737.3.2479_5.peg, SA21232_RS16060, SA21232_RS13710, SA21232_RS07555, SA21232_RS13130, SA21232_RS13210